Lactobacillus plantarum strain A6 (Tjmoutinho/Lactobacillus): Vitamin B6 metabolism
Organism: Lactiplantibacillus plantarum
7 reactions and 4 genes.
The model file names no subsystems; reactions are grouped by the subsystem or pathway that their identifiers have in BiGG, VMH, KEGG or MetaCyc, so a group may be only a fragment of its pathway.

reaction | equation | compartment | EC | gene rule | PMID
rxn01331_c: D-erythrose 4-phosphate:NAD+ oxidoreductase | H2O + NAD + D-Erythrose4-phosphate -> NADH + 2 H+ + 4-Phosphoerythronate | cytosol | 1.2.1.72 | 1590_._547_._peg_._737 | -
rxn00124_c: ATP:pyridoxal 5'-phosphotransferase | ATP + Pyridoxal <-> ADP + Pyridoxal phosphate + H+ | cytosol | 2.7.1.35 | 1590_._547_._peg_._597 | -
rxn03446_c: O-Phospho-4-hydroxy-L-threonine phospho-lyase (adding water) | H2O + 4-(Phosphonooxy)-threonine -> Phosphate + 4-Hydroxy-L-threonine | cytosol | 4.2.3.1 | 1590_._547_._peg_._2174 | -
rxn01396_c: ATP:pyridoxine 5'-phosphotransferase | ATP + Pyridoxol <-> ADP + H+ + Pyridoxine phosphate | cytosol | 2.7.1.-, 2.7.1.35 | 1590_._547_._peg_._597 | -
rxn01807_c: ATP:pyridoxal 5'-phosphotransferase | ATP + PM <-> ADP + H+ + Pyridoxamine phosphate | cytosol | 2.7.1.35 | 1590_._547_._peg_._597 | -
rxn03445_c: O-Phospho-4-hydroxy-L-threonine:2-oxoglutarate aminotransferase | 2-Oxoglutarate + 4-(Phosphonooxy)-threonine <-> L-Glutamate + 2-Oxo-3-hydroxy-4-phosphobutanoate | cytosol | 2.6.1.52 | 1590_._547_._peg_._1920 | -
rxn05144_c: Pyridoxal 5-phosphate synthase | L-Glutamine + Glyceraldehyde3-phosphate + D-Ribulose5-phosphate -> 3 H2O + Phosphate + Pyridoxal phosphate + L-Glutamate + H+ | cytosol | - | - | -